Membrane Metabolism in Leuconostoc mesenteroides subsp mesenteroides ATCC 8293
Subsystem of EMBL GEMs Leuconostoc mesenteroides subsp mesenteroides ATCC 8293, a genome-scale metabolic model of Leuconostoc mesenteroides subsp mesenteroides ATCC 8293. It holds 9 reactions.
The model file names no subsystems; reactions are grouped by the subsystem or pathway that their identifiers have in BiGG, VMH, KEGG or MetaCyc, so a group may be only a fragment of its pathway.

1. FASm220
   3 H+ + (S)-Methylmalonyl-CoA + 2 NADPH + Arachidic acid -> CO2 + CoA + H2O + 2 NADP+ + Methyl behenic acid  (cytosol)

2. FASm240
   3 H+ + (S)-Methylmalonyl-CoA + 2 NADPH + Methyl behenic acid -> CO2 + CoA + H2O + 2 NADP+ + Dimethyl lignoceric acid  (cytosol)

3. FASm260
   3 H+ + (S)-Methylmalonyl-CoA + 2 NADPH + Dimethyl lignoceric acid -> CO2 + CoA + H2O + 2 NADP+ + Tri-methyl hexacosanoate  (cytosol)

4. FASm280
   3 H+ + (S)-Methylmalonyl-CoA + 2 NADPH + Tri-methyl hexacosanoate -> CO2 + CoA + H2O + 2 NADP+ + Tetra-methyl octacosanoate  (cytosol)

5. PDIMAS
   2 H+ + 2 Tetra-methyl octacosanoate + Phthiocerol A -> 2 H2O + Phthiocerol dimycocerosate A (Mtb)  (cytosol)

6. PREPTHS
   14 H+ + 2 Malonyl-CoA + 2 (S)-Methylmalonyl-CoA + 10 NADPH + Eicosanoyl-ACP (n-C20:0) -> 2 CO2 + 4 CoA + 5 H2O + 10 NADP+ + Phthiocerol precursor bound ACP  (cytosol)

7. PREPHACPH
   H2O + Phthiocerol precursor bound ACP -> Acyl carrier protein + H+ + Phthiocerol precursor  (cytosol)

8. PHTHDLS
   H+ + Phthiocerol precursor -> CO2 + Phthiodolone  (cytosol)

9. PHTHS
   S-Adenosyl-L-methionine + NADPH + Phthiodolone -> S-Adenosyl-L-homocysteine + NADP+ + Phthiocerol A  (cytosol)